Skeletal Muscle ['T1(81365)'] (ACabbia/tissueModels-distance), a genome-scale metabolic model of an organism or community that the file does not name: subsystems with one or two reactions
The model file names no subsystems; reactions are grouped by the subsystem or pathway that their identifiers have in BiGG, VMH, KEGG or MetaCyc, so a group may be only a fragment of its pathway.

1. acetyl-CoA C-acetyltransferase, EC 2.3.1.9
   2 acetyl-CoA(4-) <-> acetoacetyl-CoA(4-) + coenzyme A(4-)  (cytoplasm)
   Genes: HGNC:94
2. acetyl-CoA carboxylase, EC 6.4.1.2
   acetyl-CoA(4-) + ATP(4-) + hydrogencarbonate -> ADP(3-) + H+ + malonyl-CoA(5-) + phosphate  (cytoplasm)
   Genes: HGNC:84 or HGNC:84 or (HGNC:84 and HGNC:85) or (HGNC:84 and HGNC:85) or HGNC:84 or (HGNC:85 and HGNC:84) or (HGNC:84 and HGNC:85) or HGNC:84 or (HGNC:84 and HGNC:85) or HGNC:84
Subsystem: Membrane Lipid Metabolism

1. N-acetylglucosamine kinase, EC 2.7.1.59
   aldehydo-N-acetyl-D-glucosamine + ATP(4-) -> N-acetyl-D-glucosamine 6-phosphate(2-) + ADP(3-) + H+  (cytoplasm)
   Genes: HGNC:17174
Subsystem: Murein Recycling

1. phosphoacetylglucosamine mutase, EC 5.4.2.3
   N-acetyl-D-glucosamine 6-phosphate(2-) <-> 2-acetamido-2-deoxy-D-glucopyranose 1-phosphate  (cytoplasm)
   Genes: HGNC:8907
2. UDP-N-acetylglucosamine 4-epimerase, EC 5.1.3.2, 5.1.3.7
   UDP-N-acetyl-alpha-D-glucosamine(2-) <-> UDP-N-acetyl-D-galactosamine(2-)  (cytoplasm)
   Genes: HGNC:4116
Subsystem: Aminosugars metabolism

1. acid phosphatase (FMN)
   FMN(3-) + H2O -> phosphate + riboflavin  (cytoplasm)
   Genes: HGNC:122 or HGNC:124 or HGNC:125 or HGNC:29609
Subsystem: Vitamin B2 metabolism

1. Heme oxygenase 1, EC 1.14.99.3
   5 H+ + 3 NADPH(4-) + 3 dioxygen + ferroheme b -> biliverdin(2-) + carbon monoxide + iron(2+) + 3 H2O + 3 NADP(3-)  (cytoplasm)
   Genes: HGNC:5013 or HGNC:5014
2. Nad(p)h biliverdin reductase, EC 1.3.1.24
   biliverdin(2-) + H+ + NADPH(4-) -> bilirubin(2-) + NADP(3-)  (cytoplasm)
   Genes: HGNC:1062 or HGNC:1063
Subsystem: Heme Degradation

1. CTP synthase (NH3), EC 6.3.4.2
   ATP(4-) + ammonium + UTP(4-) -> ADP(3-) + CTP(4-) + 2 H+ + phosphate  (cytoplasm)
   Genes: HGNC:2519 or HGNC:2520
Subsystem: Nucleotide Metabolism

1. dehydroascorbate reductase
   dehydroascorbide(1-) + H+ + NADPH(4-) -> L-ascorbate + NADP(3-)  (cytoplasm)
   Genes: HGNC:16065 or HGNC:4330 or HGNC:13312
2. Glutathione dehydrogenase (dehydroascorbate reductase), EC 1.8.5.1
   dehydroascorbide(1-) + 2 glutathionate(1-) -> L-ascorbate + glutathione disulfide(2-)  (cytoplasm)
   Genes: HGNC:4330 or HGNC:16065 or HGNC:16065
Subsystem: Ascorbate and aldarate metabolism

1. Tetrahydrobiopterin-4a-carbinolamine dehydratase
   4a-hydroxytetrahydrobiopterin -> 6,7-dihydrobiopterin + H2O  (cytoplasm)
   Genes: HGNC:8646
2. 6,7-dihydropteridine reductase, EC 1.5.1.34
   6,7-dihydrobiopterin + H+ + NADH(2-) -> NAD(1-) + 5,6,7,8-tetrahydrobiopterin  (cytoplasm)
   Genes: HGNC:9752
Subsystem: Tetrahydrobiopterin

1. decaprenyl synthase, EC 2.5.1.91
   2-trans,6-trans-farnesyl diphosphate(3-) + 7 isopentenyl diphosphate(3-) -> all trans Decaprenyl diphosphate + 7 diphosphate(3-)  (cytoplasm)
Subsystem: Polyprenyl Metabolism

1. formate dehydrogenase, EC 1.2.1.2
   formate + NAD(1-) -> CO2 + NADH(2-)  (cytoplasm)
   Genes: HGNC:3978
Subsystem: Methane metabolism

1. L-glutamate 5-semialdehyde dehydratase, reversible, mitochondrial
   L-glutamic 5-semialdehyde -> 1-pyrroline-5-carboxylate + H2O + H+  (mitochondrion)
Subsystem: Proline Metabolism

1. glycine hydroxymethyltransferase, reversible, EC 2.1.2.1
   L-serine + (6S)-5,6,7,8-tetrahydrofolate(2-) <-> glycine + H2O + (6R)-5,10-methylenetetrahydrofolate(2-)  (cytoplasm)
   Genes: HGNC:10850
2. glycerate kinase, EC 2.7.1.165, 2.7.1.31
   ATP(4-) + D-glycerate -> 2-phosphonato-D-glycerate(3-) + ADP(3-) + H+  (cytoplasm)
Subsystem: Glycine and Serine Metabolism

1. Glycolate dehydrogenase (NADP), EC 1.1.1.79
   glyoxylate + H+ + NADPH(4-) -> glycolate + NADP(3-)  (cytoplasm)
   Genes: HGNC:4570
Subsystem: Glyoxylate Metabolism

1. carboxylic acid dissociation
   CO2 + H2O <-> H+ + hydrogencarbonate  (cytoplasm)
   Genes: HGNC:1368 or HGNC:1371 or HGNC:1372 or HGNC:1373 or HGNC:1374 or HGNC:1375 or HGNC:1380 or HGNC:1381 or HGNC:1383 or HGNC:14914
Subsystem: Nitrogen metabolism

1. Itaconate--CoA ligase (GDP-forming), mitochondrial, EC 6.2.1.4
   coenzyme A(4-) + GTP(4-) + itaconate(2-) <-> GDP(3-) + itaconyl-CoA(5-) + phosphate  (mitochondrion)
   Genes: HGNC:11449 and HGNC:11450
2. Itaconate--CoA ligase (ADP-forming), mitochondrial, EC 6.2.1.5
   ATP(4-) + coenzyme A(4-) + itaconate(2-) <-> ADP(3-) + itaconyl-CoA(5-) + phosphate  (mitochondrion)
   Genes: HGNC:11448 and HGNC:11449
Subsystem: C5-Branched dibasic acid metabolism

1. malic enzyme (NADP), EC 1.1.1.40
   (S)-malate(2-) + NADP(3-) -> CO2 + NADPH(4-) + pyruvate  (cytoplasm)
   Genes: HGNC:6983
2. inorganic diphosphatase, EC 3.6.1.1
   H2O + diphosphate(3-) -> H+ + 2 phosphate  (cytoplasm)
   Genes: HGNC:30042 or HGNC:9226
Subsystem: Anaplerotic Reactions

1. methionine synthase, EC 2.1.1.13
   5-methyltetrahydrofolate(2-) + L-homocysteine -> H+ + L-methionine + (6S)-5,6,7,8-tetrahydrofolate(2-)  (cytoplasm)
   Genes: HGNC:7468
2. methionine adenosyltransferase, EC 2.5.1.6
   ATP(4-) + H2O + L-methionine -> S-adenosyl-L-methionine + phosphate + diphosphate(3-)  (cytoplasm)
   Genes: HGNC:6903 or (HGNC:6904 and HGNC:6905)
Subsystem: Methionine Metabolism

1. L-Phenylalanine,tetrahydrobiopterin:oxygen oxidoreductase (4-hydroxylating)
   dioxygen + L-phenylalanine + 5,6,7,8-tetrahydrobiopterin -> 4a-hydroxytetrahydrobiopterin + L-tyrosine  (cytoplasm)
   Genes: HGNC:8582
Subsystem: Tyr, Phe, Trp Biosynthesis

1. phosphopantothenate-cysteine ligase, EC 6.3.2, 6.3.2.5
   (R)-4'-phosphonatopantothenate(3-) + ATP(4-) + L-cysteine -> N-[(R)-4-phosphonatopantothenoyl]-L-cysteinate(3-) + AMP(2-) + H+ + diphosphate(3-)  (cytoplasm)
   Genes: HGNC:25686
Subsystem: CoA Biosynthesis

1. Peroxidase (multiple substrates), EC 1.11.1.21, 1.11.1.6, 1.11.1.7
   hydrogen peroxide + methanol -> formaldehyde + 2 H2O  (cytoplasm)
   Genes: HGNC:16753 or HGNC:3423
Subsystem: Redox Metabolism

1. Previtamin D3 formation
   cholesta-5,7-dien-3beta-ol <-> Previtamin D3  (cytoplasm)
2. Vitamin D3 formation
   Previtamin D3 <-> calciol  (cytoplasm)
Subsystem: Vitamin D

1. RE2240, EC 1.14.13.126
   calcidiol + H+ + NADPH(4-) + dioxygen -> (24R)-24,25-dihydroxycalciol + H2O + NADP(3-)  (cytoplasm)
2. 1-alpha hydroxylation of 25-hydroxy vitamin D
   calcidiol + H+ + NADPH(4-) + dioxygen -> calcitriol + H2O + NADP(3-)  (cytoplasm)
   Genes: HGNC:2606
Subsystem: VITAMIN D METABOLISM

1. RE3258
   vernolic acid + H2O <-> 12,13-hydroxyoctadec-9(Z)-enoate  (endoplasmic reticulum)
   Genes: HGNC:3401
2. RE3259, EC 3.3.2.-
   9(10)-EpOME + H2O <-> 9,10-hydroxyoctadec-12(Z)-enoate  (endoplasmic reticulum)
   Genes: HGNC:3401
Subsystem: LINOLEATE METABOLISM

1. hydrolysis of Leucylleucine in the small intestine for cellular uptake, EC 3.4.13
   H2O + Leucylleucine <-> 2 L-leucine  (cytoplasm)
   Genes: HGNC:18449
Subsystem: Alternate Carbon and Nitrogen source, Dipeptide Metabolism

1. ferroxidase, EC 1.16.3.1
   4 iron(2+) + 4 H+ + dioxygen -> 4 iron(3+) + 2 H2O  (cytoplasm)
   Genes: HGNC:4866
Subsystem: Porphyrin and chlorophyll metabolism

1. Phosphate transporter, peroxisome
   phosphate [cytoplasm] <-> phosphate [peroxisome]
Subsystem: Transport, Glycosomal

1. pyruvate peroxisomal transport via proton symport
   H+ [cytoplasm] + pyruvate [cytoplasm] <-> H+ [peroxisome] + pyruvate [peroxisome]
   Genes: HGNC:10922 or HGNC:10928
Subsystem: D-Alanine metabolism